# O-Antigen nucleotide sugar biosynthesis - Arsenophonus apicola aApi_AU
KEGG pathway aapc00541
Organism: Arsenophonus apicola aApi_AU (Prokaryotes > Bacteria > Enterobacteria > Arsenophonus)
Derived from the reference map by orthology, which does not show that the pathway is active here.
Only part of this genome's gene assignments is listed here.
Class: Metabolism > Glycan biosynthesis and metabolism

Und-P-alpha-L-Ara4N biosynthesis, UDP-Glc => UDP-L-Ara4FN => Und-P-alpha-L-Ara4N (module M00761, complete in this genome):
Step 1: UDP-glucose => UDP-glucuronate. UDP-glucose + H2O + 2 NAD+ <=> UDP-glucuronate + 2 NADH + 2 H+ (R00286, EC 1.1.1.22). Catalysed by UDPglucose 6-dehydrogenase: QG404_14685.
Step 2: UDP-glucuronate => UDP-L-Ara4O. UDP-glucuronate + NAD+ <=> UDP-L-Ara4O + CO2 + NADH + H+ (R07658, EC 1.1.1.305). Catalysed by UDP-4-amino-4-deoxy-L-arabinose formyltransferase / UDP-glucuronic acid dehydrogenase (UDP-4-keto-hexauronic acid decarboxylating): arnA (QG404_09175).
Step 3: UDP-L-Ara4O => UDP-L-Ara4N. UDP-L-Ara4O + L-Glutamate <=> UDP-L-Ara4N + 2-Oxoglutarate (R07659, EC 2.6.1.87). Catalysed by UDP-4-amino-4-deoxy-L-arabinose-oxoglutarate aminotransferase: arnB (QG404_09185).
Step 4: UDP-L-Ara4N => UDP-L-Ara4FN. 10-Formyltetrahydrofolate + UDP-L-Ara4N <=> Tetrahydrofolate + UDP-L-Ara4FN (R07660, EC 2.1.2.13). Catalysed by UDP-4-amino-4-deoxy-L-arabinose formyltransferase / UDP-glucuronic acid dehydrogenase (UDP-4-keto-hexauronic acid decarboxylating): arnA.
Step 5: UDP-L-Ara4FN => Undecaprenyl phosphate alpha-L-Ara4FN. UDP-L-Ara4FN + di-trans,poly-cis-Undecaprenyl phosphate <=> Undecaprenyl phosphate alpha-L-Ara4FN + UDP (R07661, EC 2.4.2.53). Catalysed by undecaprenyl-phosphate 4-deoxy-4-formamido-L-arabinose transferase: arnC (QG404_09180).
Step 6: Undecaprenyl phosphate alpha-L-Ara4FN => Undecaprenyl phosphate alpha-L-Ara4N. Undecaprenyl phosphate alpha-L-Ara4FN + H2O <=> Undecaprenyl phosphate alpha-L-Ara4N + Formate (R07662, EC 3.5.1.-). Catalysed by undecaprenyl phosphate-alpha-L-ara4FN deformylase: arnD (QG404_09170).

ADP-LDmanHep biosynthesis, sedoheptulose-7P => ADP-LDmanHep (module M00064, complete in this genome):
Step 1: Sedoheptulose 7-phosphate <=> D-glycero-beta-D-manno-Heptose 7-phosphate (R05645, EC 5.3.1.28). Catalysed by D-sedoheptulose 7-phosphate isomerase: lpcA (QG404_11245).
Step 2: D-glycero-beta-D-manno-Heptose 7-phosphate => D-glycero-beta-D-manno-Heptose 1,7-bisphosphate. ATP + D-glycero-beta-D-manno-Heptose 7-phosphate <=> ADP + D-glycero-beta-D-manno-Heptose 1,7-bisphosphate (R05646, EC 2.7.1.167). Catalysed by D-beta-D-heptose 7-phosphate kinase / D-beta-D-heptose 1-phosphate adenosyltransferase: hldE (QG404_03455).
Step 3: D-glycero-beta-D-manno-Heptose 1,7-bisphosphate => D-glycero-beta-D-manno-Heptose 1-phosphate. D-glycero-beta-D-manno-Heptose 1,7-bisphosphate + H2O <=> D-glycero-beta-D-manno-Heptose 1-phosphate + Orthophosphate (R05647, EC 3.1.3.82). Catalysed by D-glycero-D-manno-heptose 1,7-bisphosphate phosphatase: gmhB (QG404_03875).
Step 4: D-glycero-beta-D-manno-Heptose 1-phosphate => ADP-D-glycero-beta-D-manno-heptose. ATP + D-glycero-beta-D-manno-Heptose 1-phosphate <=> Diphosphate + ADP-D-glycero-beta-D-manno-heptose (R05644, EC 2.7.7.70). Catalysed by D-beta-D-heptose 7-phosphate kinase / D-beta-D-heptose 1-phosphate adenosyltransferase: hldE.
Step 5: ADP-D-glycero-beta-D-manno-heptose <=> ADP-L-glycero-beta-D-manno-heptose (R05176, EC 5.1.3.20). Catalysed by ADP-L-glycero-D-manno-heptose 6-epimerase: rfaD (QG404_01630).

CMP-KDO biosynthesis, ribulose-5P => CMP-KDO (module M00063, complete in this genome):
Step 1: D-Ribulose 5-phosphate <=> D-Arabinose 5-phosphate. D-Arabinose 5-phosphate <=> D-Ribulose 5-phosphate (R01530, EC 5.3.1.13). Catalysed by arabinose-5-phosphate isomerase: kdsD (QG404_13200).
Step 2: D-Arabinose 5-phosphate => 3-Deoxy-D-manno-octulosonate 8-phosphate. 3-Deoxy-D-manno-octulosonate 8-phosphate + Orthophosphate <=> Phosphoenolpyruvate + D-Arabinose 5-phosphate + H2O (R03254, EC 2.5.1.55). Catalysed by 2-dehydro-3-deoxyphosphooctonate aldolase (KDO 8-P synthase): kdsA (QG404_08925).
Step 3: 3-Deoxy-D-manno-octulosonate 8-phosphate => 3-Deoxy-D-manno-octulosonate. 3-Deoxy-D-manno-octulosonate 8-phosphate + H2O <=> 3-Deoxy-D-manno-octulosonate + Orthophosphate (R03350, EC 3.1.3.45). Catalysed by 3-deoxy-D-manno-octulosonate 8-phosphate phosphatase (KDO 8-P phosphatase): kdsC (QG404_13205).
Step 4: 3-Deoxy-D-manno-octulosonate => CMP-3-deoxy-D-manno-octulosonate. CTP + 3-Deoxy-D-manno-octulosonate <=> Diphosphate + CMP-3-deoxy-D-manno-octulosonate (R03351, EC 2.7.7.38). Catalysed by 3-deoxy-manno-octulosonate cytidylyltransferase (CMP-KDO synthetase): kdsB (QG404_10215).

GDP-L-Col biosynthesis, GDP-Man => GDP-L-Col (module M01017, complete in this genome):
Step 1: GDP-mannose => GDP-4-dehydro-6-deoxy-D-mannose. GDP-mannose <=> GDP-4-dehydro-6-deoxy-D-mannose + H2O (R00888, EC 4.2.1.47). Catalysed by GDPmannose 4,6-dehydratase: gmd (QG404_01570).
Step 2: GDP-4-dehydro-6-deoxy-D-mannose => GDP-4-dehydro-3,6-dideoxy-alpha-D-mannose. GDP-4-dehydro-6-deoxy-D-mannose + L-Glutamate <=> GDP-4-dehydro-3,6-dideoxy-alpha-D-mannose + 2-Oxoglutarate + Ammonia (R11409, EC 4.2.1.168). Catalysed by GDP-4-dehydro-6-deoxy-alpha-D-mannose 3-dehydratase: QG404_01580.
Step 3: GDP-4-dehydro-3,6-dideoxy-alpha-D-mannose => GDP-beta-L-colitose. GDP-beta-L-colitose + NAD+ <=> GDP-4-dehydro-3,6-dideoxy-alpha-D-mannose + NADH + H+ (R10420, EC 1.1.1.356). Catalysed by GDP-L-colitose synthase: QG404_01575. Alternatively: GDP-beta-L-colitose + NADP+ <=> GDP-4-dehydro-3,6-dideoxy-alpha-D-mannose + NADPH + H+ (R10421, EC 1.1.1.356). Catalysed by GDP-L-colitose synthase: QG404_01575.

dTDP-D-Fuc4NAc biosynthesis, Glc-1P => dTDP-D-Fuc4NAc (module M01025, complete in this genome):
Step 1: D-Glucose 1-phosphate => dTDP-glucose. dTTP + D-Glucose 1-phosphate <=> Diphosphate + dTDP-glucose (R02328, EC 2.7.7.24). Catalysed by glucose-1-phosphate thymidylyltransferase: rfbA (QG404_02075).
Step 2: dTDP-glucose => dTDP-4-oxo-6-deoxy-D-glucose. dTDP-glucose <=> dTDP-4-oxo-6-deoxy-D-glucose + H2O (R06513, EC 4.2.1.46). Catalysed by dTDP-glucose 4,6-dehydratase: rfbB (QG404_02070).
Step 3: dTDP-4-oxo-6-deoxy-D-glucose => dTDP-4-amino-4,6-dideoxy-D-galactose. dTDP-4-amino-4,6-dideoxy-D-galactose + 2-Oxoglutarate <=> dTDP-4-oxo-6-deoxy-D-glucose + L-Glutamate (R04438, EC 2.6.1.59). Catalysed by dTDP-4-amino-4,6-dideoxygalactose transaminase: rffA (QG404_02085).
Step 4: dTDP-4-amino-4,6-dideoxy-D-galactose => dTDP-4-acetamido-4,6-dideoxy-alpha-D-galactose. Acetyl-CoA + dTDP-4-amino-4,6-dideoxy-D-galactose <=> CoA + dTDP-4-acetamido-4,6-dideoxy-alpha-D-galactose (R10142, EC 2.3.1.210). Catalysed by dTDP-4-amino-4,6-dideoxy-D-galactose acyltransferase: rffC (QG404_02080).

UDP-ManNAcA biosynthesis, UDP-GlcNAc => UDP-ManNAcA (module M01014, complete in this genome):
Step 1: UDP-N-acetyl-alpha-D-glucosamine <=> UDP-N-acetyl-D-mannosamine (R00420, EC 5.1.3.14). Catalysed by UDP-N-acetylglucosamine 2-epimerase (non-hydrolysing): wecB (QG404_02060).
Step 2: UDP-N-acetyl-D-mannosamine => UDP-N-acetyl-D-mannosaminouronate. UDP-N-acetyl-D-mannosamine + 2 NAD+ + H2O <=> UDP-N-acetyl-D-mannosaminouronate + 2 NADH + 2 H+ (R03317, EC 1.1.1.336). Catalysed by UDP-N-acetyl-D-mannosaminuronic acid dehydrogenase: wecC (QG404_02065).

GDP-DDmanHep biosynthesis, sedoheptulose-7P => GDP-DDmanHep (module M01028, partly present):
Step 1: Sedoheptulose 7-phosphate <=> D-glycero-alpha-D-manno-Heptose 7-phosphate (R09769, EC 5.3.1.28). Catalysed by D-sedoheptulose 7-phosphate isomerase: lpcA.
Step 2: D-glycero-alpha-D-manno-Heptose 7-phosphate => D-glycero-alpha-D-manno-Heptose 1,7-bisphosphate. Reaction R09770.
Step 3: D-glycero-alpha-D-manno-Heptose 1,7-bisphosphate => D-glycero-alpha-D-manno-Heptose 1-phosphate. D-glycero-alpha-D-manno-Heptose 1,7-bisphosphate + H2O <=> D-glycero-alpha-D-manno-Heptose 1-phosphate + Orthophosphate (R09771, EC 3.1.3.83). Catalysed by D-glycero-D-manno-heptose 1,7-bisphosphate phosphatase: gmhB.
Step 4: D-glycero-alpha-D-manno-Heptose 1-phosphate => GDP-D-glycero-alpha-D-manno-heptose. Reaction R09772.

Further reactions:
D-Mannose 1-phosphate <=> GDP-mannose. GTP + D-Mannose 1-phosphate <=> Diphosphate + GDP-mannose (R00885, EC 2.7.7.13). Catalysed by mannose-1-phosphate guanylyltransferase: QG404_01560.
D-Glucose 1-phosphate <=> UDP-glucose. UTP + D-Glucose 1-phosphate <=> Diphosphate + UDP-glucose (R00289, EC 2.7.7.9). Catalysed by UTP--glucose-1-phosphate uridylyltransferase: galU (QG404_08190).
N-Acetyl-alpha-D-glucosamine 1-phosphate => UDP-N-acetyl-alpha-D-glucosamine. UTP + N-Acetyl-alpha-D-glucosamine 1-phosphate <=> Diphosphate + UDP-N-acetyl-alpha-D-glucosamine (R00416, EC 2.7.7.23). Catalysed by bifunctional UDP-N-acetylglucosamine pyrophosphorylase / glucosamine-1-phosphate N-acetyltransferase: glmU (QG404_14855).

Modules complete in this genome:
CMP-KDO biosynthesis, ribulose-5P => CMP-KDO (M00063)
ADP-LDmanHep biosynthesis, sedoheptulose-7P => ADP-LDmanHep (M00064)
Und-P-alpha-L-Ara4N biosynthesis, UDP-Glc => UDP-L-Ara4FN => Und-P-alpha-L-Ara4N (M00761)
GDP-L-Col biosynthesis, GDP-Man => GDP-L-Col (M01017)
UDP-ManNAcA biosynthesis, UDP-GlcNAc => UDP-ManNAcA (M01014)
dTDP-D-Fuc4NAc biosynthesis, Glc-1P => dTDP-D-Fuc4NAc (M01025)
